One subsystem of 2014_07_24_model (marichards/methanococcus), a genome-scale metabolic model of an organism or community that the file does not name: 3 reactions and 1 gene.
The model file names no subsystems; reactions are grouped by the subsystem or pathway that their identifiers have in BiGG, VMH, KEGG or MetaCyc, so a group may be only a fragment of its pathway.

- 2-Oxoglutarate + L-Leucine ⇌ L-Glutamate + 4MOP in the cytosol. L-Leucine:2-oxoglutarate aminotransferase (EC 2.6.1.42, 2.6.1.6, 2.6.1.67), encoded by mmp0132.
- 2-Oxoglutarate + L-Isoleucine ⇌ L-Glutamate + 3MOP in the cytosol. L-Isoleucine:2-oxoglutarate aminotransferase (EC 2.6.1.42), encoded by mmp0132.
- 2-Oxoglutarate + L-Valine ⇌ 3-Methyl-2-oxobutanoate + L-Glutamate in the cytosol. L-Valine:2-oxoglutarate aminotransferase (EC 2.6.1.42, 2.6.1.6), encoded by mmp0132.

Subsystem: Valine, leucine and isoleucine degradation